Reactions with no subsystem in Yarrowia lipolytica CLIB122
Subsystem of blankName (JBiaggi/GECKO), a genome-scale metabolic model of Yarrowia lipolytica CLIB122. It holds 84 reactions and 37 genes.

1. NAD diphosphatase
   NAD + H2O => 2 H+_p+1 + AMP + NMN  (peroxisome)
   Genes: YALI0F08283g

2. NAD synthase
   ATP + H2O + deamido-NAD(+) + L-glutamine => AMP + diphosphate + H+_p+1 + NAD + L-glutamate  (nucleus)
   Genes: YALI0A20108g

3. nicotinamide-nucleotide adenylyltransferase
   ATP + H+_p+1 + NMN => diphosphate + NAD  (nucleus)
   Genes: YALI0E25652g

4. nucleoside diphosphatase
   H2O + UDP => H+_p+1 + phosphate + UMP  (Golgi)
   Genes: YALI0C17941g

5. nucleoside-diphosphatase (GDP), Golgi
   GDP + H2O => H+_p+1 + phosphate + GMP  (Golgi)
   Genes: YALI0C17941g

6. poylamine oxidase
   H2O + oxygen + spermine => 3-aminopropanal + hydrogen peroxide + spermidine  (cytoplasm)
   Genes: YALI0B23430g

7. spermidine acetyltransferase
   acetyl-CoA + spermidine => H+_p+1 + coenzyme A + N(1)-acetylspermidine  (cytoplasm)

8. 4-amino-5-hydroxymethyl-2-methylpyrimidine synthetase
   2 H+_p+1 + 5'-phosphoribosyl-5-aminoimidazole => phosphate + 4-amino-5-hydroxymethyl-2-methylpyrimidine + glycolaldehyde  (cytoplasm)

9. ATP deamination
   H+_p+1 + H2O + ATP => ammonium + ITP  (cytoplasm)

10. dATP deamination
   H+_p+1 + H2O + dATP => ammonium + dITP  (cytoplasm)

11. ADP deamination
   H+_p+1 + H2O + ADP => ammonium + IDP  (cytoplasm)

12. dADP deamination
   H+_p+1 + H2O + dADP => ammonium + dIDP  (cytoplasm)

13. L-2-amino-3-oxobutanoate decarboxylation (spontaneous)
   H+_p+1 + L-2-amino-3-oxobutanoate => carbon dioxide + aminoacetone  (cytoplasm)

14. thiazole phosphate synthesis (ribose 5-phosphate)
   H+_p+1 + L-glycine + L-cysteine + O-acetyl-L-homoserine + ribose-5-phosphate => pyruvate + 3 H2O + ammonium + carbon dioxide + gamma-aminobutyrate + acetate + 4-methyl-5-(2-phosphonooxyethyl)thiazole  (cytoplasm)

15. thiazole phosphate synthesis (xylulose 5-phosphate)
   H+_p+1 + L-glycine + L-cysteine + O-acetyl-L-homoserine + D-xylulose 5-phosphate => pyruvate + 3 H2O + ammonium + carbon dioxide + gamma-aminobutyrate + acetate + 4-methyl-5-(2-phosphonooxyethyl)thiazole  (cytoplasm)

16. alcohol dehydrogenase, (acetaldehyde to ethanol)
   H+_p+1 + NADH + acetaldehyde => NAD + ethanol  (cytoplasm)
   Genes: YALI0A16379g

17. polyamine oxidase
   H2O + oxygen + N(1)-acetylspermidine => 3-aminopropanal + hydrogen peroxide + N-acetylputrescine  (cytoplasm)
   Genes: YALI0B23430g

18. reduced glutathione via ABC system
   H2O [cytoplasm] + ATP [cytoplasm] + glutathione [cytoplasm] => H+_p+1 [cytoplasm] + phosphate [cytoplasm] + ADP [cytoplasm] + glutathione [vacuole]
   Genes: YALI0E25069g or YALI0F12089g Closed in the default model.

19. ribonucleotide reductase
   ADP + TRX1 => H2O + dADP + TRX1-disulphide  (nucleus)
   Genes: YALI0D03333g or YALI0F31735g or YALI0B03630g

20. ribonucleotide reductase
   TRX1 + CDP => H2O + TRX1-disulphide + dCDP  (nucleus)
   Genes: YALI0D03333g or YALI0F31735g or YALI0B03630g

21. ribonucleotide reductase
   TRX1 + GDP => H2O + TRX1-disulphide + dGDP  (nucleus)
   Genes: YALI0D03333g or YALI0F31735g or YALI0B03630g

22. taurcholate via ABC system
   H2O [cytoplasm] + ATP [cytoplasm] + taurocholic acid [cytoplasm] => H+_p+1 [cytoplasm] + phosphate [cytoplasm] + ADP [cytoplasm] + taurocholic acid [vacuole]
   Genes: YALI0E14234g Closed in the default model.

23. thiamin diphosphatase
   2 H2O + TDP => 2 phosphate + H+_p+1 + thiamine  (extracellular)
   Genes: YALI0C06930g

24. UDP-glucose:ergosterol glucosyltransferase
   UDP-D-glucose + ergosterol => H+_p+1 + UDP + ergosterol 3-beta-D-glucoside  (cytoplasm)
   Genes: YALI0D18403g

25. UMP kinase
   ATP + UMP <=> ADP + UDP  (nucleus)
   Genes: YALI0F09339g

26. uridylate kinase (dUMP)
   ATP + dUMP <=> ADP + dUDP  (nucleus)
   Genes: YALI0F09339g

27. 5-formethyltetrahydrofolate cyclo-ligase
   ATP + 5-formyltetrahydrofolic acid => phosphate + ADP + 5,10-methenyl-THF  (mitochondrion)

28. 5-formyltetrahydrofolate:10-formyltetrahydrofolate isomerase
   H2O + ATP + 5-formyltetrahydrofolic acid => H+_p+1 + phosphate + ADP + 10-formyl-THF  (cytoplasm)

29. cholestenol delta-isomerase, lumped reaction
   oxygen + S-adenosyl-L-methionine + zymosterol => H+_p+1 + 2 H2O + S-adenosyl-L-homocysteine + ergosta-5,7,22,24(28)-tetraen-3beta-ol  (cytoplasm) Closed in the default model.

30. chorismate pyruvate lyase
   chorismate => pyruvate + 4-hydroxybenzoate  (cytoplasm)

31. CMP nucleosidase
   H2O + CMP => cytosine + ribose-5-phosphate  (cytoplasm)

32. yUMP synthetase
   uracil + ribose-5-phosphate <=> H2O + pseudouridine 5'-phosphate  (cytoplasm)
   Genes: YALI0F18216g or YALI0D25234g or YALI0C12749g

33. diamine transaminase
   acetyl-CoA + spermine => H+_p+1 + coenzyme A + N(1)-acetylspermine  (cytoplasm)

34. poylamine oxidase
   H2O + oxygen + N(1)-acetylspermine => 3-aminopropanal + hydrogen peroxide + N(1)-acetylspermidine  (cytoplasm)
   Genes: YALI0B23430g

35. dihydroneopterin triphosphate pyrophosphatase
   H2O + 7,8-dihydroneopterin 3'-triphosphate => H+_p+1 + diphosphate + 7,8-dihydroneopterin 3'-phosphate  (cytoplasm)

36. fructose-1-phosphate kinase
   ATP + D-fructose 1-phosphate => H+_p+1 + ADP + D-fructose 1,6-bisphosphate  (cytoplasm)

37. guanosine kinase
   ATP + guanosine => H+_p+1 + GMP + ADP  (cytoplasm)

38. yeast 8 biomass pseudoreaction
   1.1348 (1-6)-beta-D-glucan [cell envelope] + 59.276 H2O [cytoplasm] + 0.046 AMP [cytoplasm] + 0.0036 dAMP [cytoplasm] + 0.046 GMP [cytoplasm] + 0.0447 CMP [cytoplasm] + 59.276 ATP [cytoplasm] + 0.0599 UMP [cytoplasm] + 0.4588 Ala-tRNA(Ala)_C13H22NO11PR2(C5H8O6PR)n [cytoplasm] + 0.0234 trehalose [cytoplasm] + 0.1607 Arg-tRNA(Arg)_C21H33N9O11PR(C5H8O6PR)n [cytoplasm] + 0.1017 Asn-tRNA(Asn)_C14H23N2O12PR2(C5H8O6PR)n [cytoplasm] + 0.2975 Asp-tRNA(Asp)_C14H22NO13PR2(C5H8O6PR)n [cytoplasm] + 1e-06 chitin_H2O(C8H13NO5)n [cytoplasm] + 0.0066 Cys-tRNA(Cys)_C18H26N6O11PSR(C5H8O6PR)n [cytoplasm] + 0.0024 dCMP [cytoplasm] + 0.0024 dGMP [cytoplasm] + 0.0036 dTMP [cytoplasm] + 0.5185 glycogen [cytoplasm] + 0.1054 Gln-tRNA(Gln)_C20H29N7O12PR(C5H8O6PR)n [cytoplasm] + 0.3018 Glu-tRNA(Glu)_C20H28N6O13PR(C5H8O6PR)n [cytoplasm] + 0.2904 Gly-tRNA(Gly)_C12H20NO11PR2(C5H8O6PR)n [cytoplasm] + 0.0663 His-tRNA(His)_C16H24N3O11PR2(C5H8O6PR)n [cytoplasm] + 0.1927 Ile-tRNA(Ile)_C21H32N6O11PR(C5H8O6PR)n [cytoplasm] + 0.2964 Leu-tRNA(Leu)_C21H32N6O11PR(C5H8O6PR)n [cytoplasm] + 0.2862 Lys-tRNA(Lys) [cytoplasm] + 0.0507 Met-tRNA(Met)_C20H30N6O11PSR(C5H8O6PR)n [cytoplasm] + 0.1339 Phe-tRNA(Phe)_C19H26NO11PR2(C5H8O6PR)n [cytoplasm] + 0.1647 Pro-tRNA(Pro) [cytoplasm] + 0.00099 riboflavin [cytoplasm] + 0.1854 Ser-tRNA(Ser)_C13H22NO12PR2(C5H8O6PR)n [cytoplasm] + 0.02 sulphate [cytoplasm] + 0.1914 Thr-tRNA(Thr)_C14H24NO12PR2(C5H8O6PR)n [cytoplasm] + 0.0284 Trp-tRNA(Trp)_C26H31N7O11PR(C5H8O6PR)n [cytoplasm] + 0.102 Tyr-tRNA(Tyr) [cytoplasm] + 0.2646 Val-tRNA(Val)_C20H30N6O11PR(C5H8O6PR)n [cytoplasm] + 1.1348 (1-3)-beta-D-glucan [cytoplasm] + 0.8079 mannan [cytoplasm] + lipid [cytoplasm] + 1e-06 heme a [cytoplasm] => 59.305 H+_p+1 [cytoplasm] + 58.7 phosphate [cytoplasm] + 59.276 ADP [cytoplasm] + 0.4588 tRNA(Ala) [cytoplasm] + 0.1607 tRNA(Arg) [cytoplasm] + 0.1017 tRNA(Asn) [cytoplasm] + 0.2975 tRNA(Asp) [cytoplasm] + 0.0066 tRNA(Cys) [cytoplasm] + 0.1054 tRNA(Gln) [cytoplasm] + 0.3018 tRNA(Glu) [cytoplasm] + 0.2904 tRNA(Gly) [cytoplasm] + 0.0663 tRNA(His) [cytoplasm] + 0.1927 tRNA(Ile) [cytoplasm] + 0.2964 tRNA(Leu) [cytoplasm] + 0.2862 tRNA(Lys) [cytoplasm] + 0.0507 tRNA(Met) [cytoplasm] + 0.1339 tRNA(Phe) [cytoplasm] + 0.1647 tRNA(Pro) [cytoplasm] + 0.1854 tRNA(Ser) [cytoplasm] + 0.1914 tRNA(Thr) [cytoplasm] + 0.0284 tRNA(Trp) [cytoplasm] + 0.102 tRNA(Tyr) [cytoplasm] + 0.2646 tRNA(Val) [cytoplasm] + biomass [cytoplasm] Closed in the default model.

39. newBiom
   17.05 H2O [cytoplasm] + 0.29902 L-glutamate [cytoplasm] + 0.05023 L-methionine [cytoplasm] + 0.04558 AMP [cytoplasm] + 0.00357 dAMP [cytoplasm] + 0.04558 GMP [cytoplasm] + 0.04429 CMP [cytoplasm] + 0.45457 L-alanine [cytoplasm] + 0.10443 L-glutamine [cytoplasm] + 17.05 ATP [cytoplasm] + 0.05953 UMP [cytoplasm] + 0.29476 L-aspartate [cytoplasm] + 0.28772 L-glycine [cytoplasm] + 0.02814 trehalose [cytoplasm] + 0.15922 L-arginine [cytoplasm] + 0.10076 L-asparagine [cytoplasm] + 0.00149 zymosterol [cytoplasm] + 0.18369 L-serine [cytoplasm] + 0.00654 L-cysteine [cytoplasm] + 0.00238 dCMP [cytoplasm] + 0.00238 dGMP [cytoplasm] + 0.00357 dTMP [cytoplasm] + 0.51372 glycogen [cytoplasm] + 0.06569 L-histidine [cytoplasm] + 0.19092 L-isoleucine [cytoplasm] + 0.16318 L-proline [cytoplasm] + 0.18964 L-threonine [cytoplasm] + 0.02814 L-tryptophan [cytoplasm] + 0.29367 L-leucine [cytoplasm] + 0.28356 L-lysine [cytoplasm] + 0.13267 L-phenylalanine [cytoplasm] + 0.01982 sulphate [cytoplasm] + 0.10106 L-tyrosine [cytoplasm] + 0.00069 ergosterol [cytoplasm] + 0.26216 L-valine [cytoplasm] + 1.12434 (1-3)-beta-D-glucan [cytoplasm] + 0.80045 mannan [cytoplasm] + 0.0019 phosphatidyl-L-serine [endoplasmic reticulum membrane] + 0.059 triglyceride [lipid particle] + 0.004777 1-phosphatidyl-1D-myo-inositol [endoplasmic reticulum membrane] + 0.0038 phosphatidylethanolamine [lipid particle] + 0.0057 phosphatidylcholine [lipid particle] + 0.000943 phosphatidate [lipid particle] => 17.05 H+_p+1 [cytoplasm] + 17.05 phosphate [cytoplasm] + 17.05 ADP [cytoplasm] + biomass [cytoplasm]
   Genes: YALI0C08811g

40. biomass_C
   23.09 H2O [cytoplasm] + 0.243904 L-glutamate [cytoplasm] + 0.044232 L-methionine [cytoplasm] + 0.055401 AMP [cytoplasm] + 0.01007 dAMP [cytoplasm] + 0.050871 GMP [cytoplasm] + 0.05721 CMP [cytoplasm] + 0.567939 L-alanine [cytoplasm] + 0.243866 L-glutamine [cytoplasm] + 23.09 ATP [cytoplasm] + 0.059363 UMP [cytoplasm] + 0.186531 L-aspartate [cytoplasm] + 0.509943 L-glycine [cytoplasm] + 0.00686 trehalose [cytoplasm] + 0.125563 L-arginine [cytoplasm] + 0.186498 L-asparagine [cytoplasm] + 0.003029 zymosterol [cytoplasm] + 0.868358 chitin_H2O(C8H13NO5)n [cytoplasm] + 0.284699 L-serine [cytoplasm] + 0.003632 L-cysteine [cytoplasm] + 0.010436 dCMP [cytoplasm] + 0.009226 dGMP [cytoplasm] + 0.010353 dTMP [cytoplasm] + 0.053881 L-histidine [cytoplasm] + 0.090566 L-isoleucine [cytoplasm] + 0.206372 L-proline [cytoplasm] + 0.210543 L-threonine [cytoplasm] + 0.002154 L-tryptophan [cytoplasm] + 0.19455 L-leucine [cytoplasm] + 0.275005 L-lysine [cytoplasm] + 0.082571 L-phenylalanine [cytoplasm] + 0.02 sulphate [cytoplasm] + 0.041282 L-tyrosine [cytoplasm] + 0.035251 ergosterol [cytoplasm] + 0.172773 L-valine [cytoplasm] + 0.943397 (1-3)-beta-D-glucan [cytoplasm] + 0.235849 mannan [cytoplasm] + 3.5e-05 phosphatidyl-L-serine [endoplasmic reticulum membrane] + 0.000234 triglyceride [lipid particle] + 7.5e-05 1-phosphatidyl-1D-myo-inositol [endoplasmic reticulum membrane] + 0.000237 phosphatidylethanolamine [lipid particle] + 0.000346 phosphatidylcholine [lipid particle] + 5.8e-05 phosphatidate [lipid particle] => 23.09 H+_p+1 [cytoplasm] + 23.09 phosphate [cytoplasm] + 23.09 ADP [cytoplasm] + biomass [cytoplasm]

41. RNA pseudoreaction
   0.055401 AMP + 0.050871 GMP + 0.05721 CMP + 0.059363 UMP => RNA  (cytoplasm)

42. biomass pseudoreaction
   24.7143 H2O + 24.7143 ATP + protein + lipids + carbohydrate + DNA + RNA + ion => 24.7143 H+_p+1 + 24.7143 phosphate + 24.7143 ADP + biomass  (cytoplasm)

43. insosine kinase
   ATP + inosine => H+_p+1 + IMP + ADP  (cytoplasm)

44. L-1-pyrroline-3-hydroxy-5-carboxylate spontaneous conversion to L-4-hydroxyglutamate semialdehyde
   H2O + H+_p+1 + 1-pyrroline-3-hydroxy-5-carboxylic acid => L-4-hydroxyglutamic semialdehyde  (mitochondrion)

45. methylglyoxal synthase
   dihydroxyacetone phosphate => phosphate + methylglyoxal  (cytoplasm)

46. nucleoside-triphosphatase (dGTP)
   H2O + dGTP => H+_p+1 + phosphate + dGDP  (cytoplasm)

47. nucleoside-diphosphatase (dGDP)
   H2O + dGDP => H+_p+1 + phosphate + dGMP  (cytoplasm)

48. DNA pseudoreaction
   0.01007 dAMP + 0.010436 dCMP + 0.009226 dGMP + 0.010353 dTMP => DNA  (cytoplasm)

49. panthetheine-phosphate adenylyltransferase
   H+_p+1 + ATP + pantetheine 4'-phosphate => diphosphate + 3'-dephospho-CoA  (mitochondrion)

50. pyridoxal kinase
   ATP + pyridoxal => H+_p+1 + ADP + pyridoxal 5'-phosphate  (cytoplasm)

51. pyrimidine phosphatase
   H2O + 5-amino-6-(5-phosphoribitylamino)uracil => phosphate + 5-amino-6-(D-ribitylamino)uracil  (cytoplasm)

52. pyrimidine-nucleoside phosphorylase (uracil)
   phosphate + uridine <=> uracil + alpha-D-ribose 1-phosphate  (cytoplasm)

53. thiamine-phosphate kinase
   ATP + TMP => ADP + TDP  (cytoplasm)

54. thymidine kinase (ATP:thymidine)
   ATP + thymidine => H+_p+1 + ADP + dTMP  (cytoplasm)

55. spontaneous 2-amino-3-carboxymuconate-6-semialdehyde to quinolinate
   2-amino-3-carboxymuconate-6-semialdehyde => H2O + quinolinate  (cytoplasm)

56. sedoheptulose bisphosphatase
   sedoheptulose 1,7-bisphosphate => phosphate + sedoheptulose 7-phosphate  (cytoplasm)
   Genes: YALI0D09229g

57. cis-aconitate(3-) to isocitrate
   H2O + cis-aconitate <=> isocitrate  (cytoplasm)
   Genes: YALI0D09361g or YALI0E14949g

58. succinyl-CoA:acetate CoA transferase
   succinyl-CoA + acetate <=> acetyl-CoA + succinate  (mitochondrion)
   Genes: YALI0E30965g

59. uridine hydrolase
   H2O + uridine => uracil + D-ribose  (cytoplasm)
   Genes: YALI0F03597g

60. DAG kinase
   CTP + diglyceride => H+_p+1 + phosphatidate + CDP  (endoplasmic reticulum membrane)
   Genes: YALI0F19052g Closed in the default model.

61. lysoPA phosphatase, cytoplasm
   H2O + 1-acyl-sn-glycerol 3-phosphate => phosphate + 1-monoglyceride  (cytoplasm)
   Genes: YALI0F26785g

62. lysoPA phosphatase, vacuolar membrane
   H2O + 1-acyl-sn-glycerol 3-phosphate => phosphate + 1-monoglyceride  (vacuolar membrane)
   Genes: YALI0B14531g

63. lysoPA phosphatase, Golgi membrane
   H2O + 1-acyl-sn-glycerol 3-phosphate => phosphate + 1-monoglyceride  (Golgi membrane)
   Genes: YALI0B14531g

64. PC phospholipase A2, lipid particle
   H2O + phosphatidylcholine => H+_p+1 + fatty acid + 1-acylglycerophosphocholine  (lipid particle)
   Genes: YALI0F10010g

65. PA kinase, vacuolar membrane
   ATP + phosphatidate <=> ADP + 1,2-diacylglycerol 3-diphosphate  (vacuolar membrane)

66. 1-acyl-sn-gylcerol-3-phosphate acyltransferase
   acyl-CoA + 1-acyl-sn-glycerol 3-phosphate => coenzyme A + phosphatidate  (endoplasmic reticulum membrane)
   Genes: YALI0E18964g or YALI0F19514g Closed in the default model.

67. 1-acyl-sn-gylcerol-3-phosphate acyltransferase
   acyl-CoA + 1-acyl-sn-glycerol 3-phosphate => coenzyme A + phosphatidate  (lipid particle)
   Genes: YALI0E18964g or YALI0F10010g or YALI0D17534g

68. fatty-acid--CoA ligase (octadecadienoate), ER membrane
   coenzyme A + ATP + linoleate => diphosphate + AMP + linoleoyl-CoA  (endoplasmic reticulum membrane)
   Genes: YALI0C05951g

69. fatty-acid--CoA ligase (octadecadienoate), lipid particle
   coenzyme A + ATP + linoleate => diphosphate + AMP + linoleoyl-CoA  (lipid particle)
   Genes: YALI0D17864g

70. fatty-acid--CoA ligase (octadecadienoate), peroxisome
   coenzyme A + ATP + linoleate => AMP + diphosphate + linoleoyl-CoA  (peroxisome)
   Genes: YALI0D17864g

71. glycerol transport, mm - cy
   glycerol [mitochondrial membrane] <=> glycerol [cytoplasm]

72. EXC OUT m1803
   isocitrate =>  (extracellular)
   Genes: YALI0C22088g or YALI0D17402g

73. L-asparaginase
   H2O + L-asparagine <=> ammonium + L-aspartate  (cytoplasm)

74. malic enzyme (NADP)
   NADP(+) + (S)-malate => pyruvate + carbon dioxide + NADPH  (mitochondrion)
   Genes: YALI0E18634g

75. carbohydrate pseudoreaction
   0.00921333 trehalose + 1.16625 chitin_H2O(C8H13NO5)n + 1.26703 (1-3)-beta-D-glucan + 0.316759 mannan => 1.34305 carbohydrate  (cytoplasm)

76. ion pseudoreaction
   0.02 sulphate => ion  (cytoplasm)

77. 5'-nucleotidase (dUMP)
   H2O + dUMP => phosphate + 2'-deoxyuridine  (cytoplasm)

78. deoxyuridine kinase (ATP:deoxyuridine)
   ATP + 2'-deoxyuridine => H+_p+1 + ADP + dUMP  (cytoplasm)

79. pyridoxamine kinase
   ATP + pyridoxamine => H+_p+1 + ADP + pyridoxamine 5'-phosphate  (cytoplasm)

80. pyridoxamine phosphatase
   H2O + pyridoxamine 5'-phosphate => phosphate + pyridoxamine  (cytoplasm)

81. DGPP phosphatase
   H2O + 1,2-diacylglycerol 3-diphosphate => H+_p+1 + phosphate + phosphatidate  (Golgi membrane)
   Genes: YALI0B14531g

82. PA kinase, Golgi membrane
   ATP + phosphatidate <=> ADP + 1,2-diacylglycerol 3-diphosphate  (Golgi membrane)

83. lysoPE acyltransferase, lipid particle
   acyl-CoA + 1-acylglycerophosphoethanolamine => coenzyme A + phosphatidylethanolamine  (lipid particle)
   Genes: YALI0D16379g

84. PE phospholipase A2, lipid particle
   H2O + phosphatidylethanolamine => H+_p+1 + fatty acid + 1-acylglycerophosphoethanolamine  (lipid particle)
   Genes: YALI0F10010g